Thiamine metabolism in Fusarium graminearum
Subsystem of Fusarium_graminearum_carvefungi_52biomass_shared_interface (JorgeAEP/JorgeEspejel_MasterThesis), a genome-scale metabolic model of Fusarium graminearum. It holds 8 reactions and 5 genes.
The model file names no subsystems; reactions are grouped by the subsystem or pathway that their identifiers have in BiGG, VMH, KEGG or MetaCyc, so a group may be only a fragment of its pathway.

1. 2-methyl-4-amino-5-hydroxymethylpyrimidine-diphosphate:4-methyl-5-(2-phosphoethyl)-thiazole 2-methyl-4-aminopyridine-5-methenyltransferase (2.5.1.3)
   4-amino-2-methyl-5-diphosphonatooxymethylpyrimidine(3-) + 4-methyl-5-(2-phosphonatooxyethyl)thiazole(2-) + H+ → diphosphate(3-) + thiamine(+) monophosphate(2-)  (cytosol)
   Genes: FGSG_07264

2. thiamin monophosphate phosphohydrolase (3.1.3.1|3.1.3.2|3.1.3.100)
   water + thiamine(+) monophosphate(2-) → hydrogenphosphate + thiamine(1+)  (cytosol)
   Genes: FGSG_06610 or FGSG_06114

3. ATP:thiamine diphosphotransferase (2.7.6.2)
   ATP(4-) + thiamine(1+) → AMP(2-) + H+ + thiamine(+) diphosphate(3-)  (cytosol)
   Genes: FGSG_02454

4. ATP:thiamine-diphosphate phosphotransferase (2.7.4.15|2.7.6.2)
   ATP(4-) + thiamine(+) diphosphate(3-) → ADP(3-) + thiamine(+) triphosphate(4-)  (cytosol)
   Genes: FGSG_02454

5. Thiamin hydrolase (3.5.99.2)
   water + thiamine(1+) → 4-amino-5-hydroxymethyl-2-methylpyrimidine + 5-(2-hydroxyethyl)-4-methylthiazole + H+  (cytosol)
   Genes: FGSG_04128

6. ATP:4-amino-5-hydroxymethyl-2-methylpyrimidine 5-phosphotransferase (2.7.1.49)
   4-amino-5-hydroxymethyl-2-methylpyrimidine + ATP(4-) → 4-amino-2-methyl-5-phosphonatooxymethylpyrimidine(2-) + ADP(3-) + H+  (cytosol)
   Genes: FGSG_04128

7. ATP:4-amino-2-methyl-5-phosphomethylpyrimidine phosphotransferase (2.7.4.7)
   4-amino-2-methyl-5-phosphonatooxymethylpyrimidine(2-) + ATP(4-) → 4-amino-2-methyl-5-diphosphonatooxymethylpyrimidine(3-) + ADP(3-)  (cytosol)
   Genes: FGSG_04128

8. ATP:4-methyl-5-(2-hydroxyethyl)-thiazole 2-phosphotransferase (2.7.1.50)
   5-(2-hydroxyethyl)-4-methylthiazole + ATP(4-) → 4-methyl-5-(2-phosphonatooxyethyl)thiazole(2-) + ADP(3-) + H+  (cytosol)
   Genes: FGSG_07264